all_models_refined (auz107/DS_Lab): Exchange and demand reactions
Organism: Methanosarcina acetivorans
71 reactions.

Boundary reactions, extracellular space, both ways: 4-Aminobenzoate; Acetate; Co2+; H+; H2O; Hydrogen sulfide; Nitrogen; Sodium; Nicotinate; Ammonium; Nickel; Phosphate; Sulfite.

Boundary reactions, extracellular space, leaves the system: 4-Hydroxyphenylacetate; R Acetoin C4H8O2; (S)-2-Acetolactate; ala-L; Biotin; Calcium; Cobinamide; Cob(I)alamin; Cob(I)alamin-HBI; Cadmium; Methane; Methanethiol CH4S; Citrate; Chloride; Carbon monoxide; CO2; Copper; cys-L; Dimethylamine; Dimethyl sulfide; Ethanolamine; Fe2+; Iron (Fe3+); Folate; Glycolaldehyde; D-Gluconate; glu-L; Glycine; D-Glyceraldehyde; Glycine betaine; Glycerol; Hydrogen; Tetrahydrosarcinapterin; ile-L; Indole 3 acetate C10H8NO2; Potassium; leu-L; lys-L; Methanol; Magnesium; Methylamine; Manganese; Molybdate; Phenylacetic acid; (R)-Pantothenate; pro-L; Pyruvate; Riboflavin C17H20N4O6; Sulfur; Sulfate; Thiamin; Trimethylamine; Thiosulfate; Unknown degradation product of cbl1 for adocbl-HBI synthesis; Unknown riboflavin degradation product; Urea CH4N2O; val-L; Zinc.